One subsystem of ecModel (SysBioChalmers/EnzymeConstrained_humanModels), a genome-scale metabolic model of Homo sapiens: 50 reactions and 14 genes.

reaction | equation | compartment | EC | gene rule | PMID
(No1) | GD3 [cytosol] + UDP-N-acetyl-D-galactosamine [cytosol] + 3.0418e-08 prot_Q00973 [extracellular] => GD2 [cytosol] + H+ [cytosol] + UDP [cytosol] | several | - | B4GALNT1 | -
(No1) | GD2 [cytosol] + UDP-galactose [cytosol] + 5.4616e-08 prot_O96024 [extracellular] => GD1b [cytosol] + H+ [cytosol] + UDP [cytosol] | several | - | B3GALT4 | -
(arm) | CMP-N-acetylneuraminate + GD1b => pmet_HMR_0844 | cytosol | - | ST3GAL1 or ST3GAL4 or ST3GAL2 | -
(No1) | 8.6806e-06 prot_Q11201 [extracellular] + pmet_HMR_0844 [cytosol] => CMP [cytosol] + GT1b [cytosol] + H+ [cytosol] | several | - | ST3GAL1 | -
(arm) | GT1b + H2O => pmet_HMR_0845 | cytosol | - | NEU3 or NEU1 | -
(No1) | 1.2077e-05 prot_Q9UQ49 [extracellular] + pmet_HMR_0845 [cytosol] => GD1b [cytosol] + N-acetylneuraminate [cytosol] | several | - | NEU3 | -
(No2) | 1.2077e-05 prot_Q99519 [extracellular] + pmet_HMR_0845 [cytosol] => GD1b [cytosol] + N-acetylneuraminate [cytosol] | several | - | NEU1 | -
(No1) | CMP-N-acetylneuraminate [cytosol] + GT1b [cytosol] + 0.00047081 prot_Q969X2 [extracellular] => CMP [cytosol] + GQ1balpha [cytosol] + H+ [cytosol] | several | - | ST6GALNAC6 | -
(No2) | 0.00047081 prot_Q11206 [extracellular] + pmet_HMR_0844 [cytosol] => CMP [cytosol] + GT1b [cytosol] + H+ [cytosol] | several | - | ST3GAL4 | -
(No3) | 8.6806e-06 prot_Q16842 [extracellular] + pmet_HMR_0844 [cytosol] => CMP [cytosol] + GT1b [cytosol] + H+ [cytosol] | several | - | ST3GAL2 | -
(arm) | GQ1b + H2O => pmet_HMR_0847 | cytosol | - | NEU3 or NEU1 | -
(No1) | 1.2077e-05 prot_Q9UQ49 [extracellular] + pmet_HMR_0847 [cytosol] => GT1b [cytosol] + N-acetylneuraminate [cytosol] | several | - | NEU3 | -
(No2) | 1.2077e-05 prot_Q99519 [extracellular] + pmet_HMR_0847 [cytosol] => GT1b [cytosol] + N-acetylneuraminate [cytosol] | several | - | NEU1 | -
(No1) | CMP-N-acetylneuraminate [cytosol] + GD3 [cytosol] + 0.00047081 prot_O15466 [extracellular] => CMP [cytosol] + GT3 [cytosol] + H+ [cytosol] | several | - | ST8SIA5 | -
(No1) | GT3 [cytosol] + UDP-N-acetyl-D-galactosamine [cytosol] + 3.0418e-08 prot_Q00973 [extracellular] => GT2 [cytosol] + H+ [cytosol] + UDP [cytosol] | several | - | B4GALNT1 | -
(No1) | GT2 [cytosol] + UDP-galactose [cytosol] + 5.4616e-08 prot_O96024 [extracellular] => GT1c [cytosol] + H+ [cytosol] + UDP [cytosol] | several | - | B3GALT4 | -
(No1) | LacCer pool [cytosol] + UDP-N-acetyl-D-galactosamine [cytosol] + 3.0418e-08 prot_Q00973 [extracellular] => GA2 [cytosol] + H+ [cytosol] + UDP [cytosol] | several | - | B4GALNT1 | -
(No1) | GA2 [cytosol] + UDP-galactose [cytosol] + 5.4616e-08 prot_O96024 [extracellular] => GA1 [cytosol] + H+ [cytosol] + UDP [cytosol] | several | - | B3GALT4 | -
(arm) | CMP-N-acetylneuraminate + GA1 => pmet_HMR_0817 | cytosol | - | ST3GAL1 or ST3GAL4 or ST3GAL2 | -
(No1) | 8.6806e-06 prot_Q11201 [extracellular] + pmet_HMR_0817 [cytosol] => CMP [cytosol] + GM1b [cytosol] + H+ [cytosol] | several | - | ST3GAL1 | -
(arm) | CMP-N-acetylneuraminate + GM1b => pmet_HMR_0823 | cytosol | - | ST6GALNAC4 or ST6GALNAC6 | -
(No1) | 0.00047081 prot_Q9H4F1 [extracellular] + pmet_HMR_0823 [cytosol] => CMP [cytosol] + GD1a [cytosol] + H+ [cytosol] | several | - | ST6GALNAC4 | -
(arm) | GD1a + H2O => pmet_HMR_0838 | cytosol | - | NEU3 or NEU1 | -
(No1) | 1.2077e-05 prot_Q9UQ49 [extracellular] + pmet_HMR_0838 [cytosol] => GM1 [cytosol] + N-acetylneuraminate [cytosol] | several | - | NEU3 | -
(arm) | CMP-N-acetylneuraminate + GM1 => pmet_HMR_0837 | cytosol | - | ST3GAL1 or ST3GAL4 or ST3GAL2 | -
(No1) | 8.6806e-06 prot_Q11201 [extracellular] + pmet_HMR_0837 [cytosol] => CMP [cytosol] + GD1a [cytosol] | several | - | ST3GAL1 | -
(No2) | 0.00047081 prot_Q11206 [extracellular] + pmet_HMR_0837 [cytosol] => CMP [cytosol] + GD1a [cytosol] | several | - | ST3GAL4 | -
(No3) | 8.6806e-06 prot_Q16842 [extracellular] + pmet_HMR_0837 [cytosol] => CMP [cytosol] + GD1a [cytosol] | several | - | ST3GAL2 | -
(No2) | 1.2077e-05 prot_Q99519 [extracellular] + pmet_HMR_0838 [cytosol] => GM1 [cytosol] + N-acetylneuraminate [cytosol] | several | - | NEU1 | -
(No2) | 0.00047081 prot_Q969X2 [extracellular] + pmet_HMR_0823 [cytosol] => CMP [cytosol] + GD1a [cytosol] + H+ [cytosol] | several | - | ST6GALNAC6 | -
(No2) | 0.00047081 prot_Q11206 [extracellular] + pmet_HMR_0817 [cytosol] => CMP [cytosol] + GM1b [cytosol] + H+ [cytosol] | several | - | ST3GAL4 | -
(No3) | 8.6806e-06 prot_Q16842 [extracellular] + pmet_HMR_0817 [cytosol] => CMP [cytosol] + GM1b [cytosol] + H+ [cytosol] | several | - | ST3GAL2 | -
(No1) | CMP-N-acetylneuraminate [cytosol] + GA1 [cytosol] + 0.45929 prot_Q9UNP4 [extracellular] => CMP [cytosol] + GM1 [cytosol] | several | - | ST3GAL5 | -
(arm) | GA2 + H2O => pmet_HMR_0821 | cytosol | - | HEXB or HEXD or HEXA | -
(No1) | 2.0032e-07 prot_P07686 [extracellular] + pmet_HMR_0821 [cytosol] => LacCer pool [cytosol] + N-acetylgalactosamine [cytosol] | several | - | HEXB | -
(No1) | CMP-N-acetylneuraminate [cytosol] + LacCer pool [cytosol] + 0.45929 prot_Q9UNP4 [extracellular] => CMP [cytosol] + GM3 [cytosol] + H+ [cytosol] | several | - | ST3GAL5 | -
(arm) | GM3 + H2O => pmet_HMR_0825 | cytosol | - | NEU3 or NEU1 | -
(No1) | 1.2077e-05 prot_Q9UQ49 [extracellular] + pmet_HMR_0825 [cytosol] => LacCer pool [cytosol] + N-acetylneuraminate [cytosol] | several | - | NEU3 | -
(No2) | 1.2077e-05 prot_Q99519 [extracellular] + pmet_HMR_0825 [cytosol] => LacCer pool [cytosol] + N-acetylneuraminate [cytosol] | several | - | NEU1 | -
(No2) | 2.0032e-07 prot_Q8WVB3 [extracellular] + pmet_HMR_0821 [cytosol] => LacCer pool [cytosol] + N-acetylgalactosamine [cytosol] | several | - | HEXD | -
(No3) | 2.0032e-07 prot_P06865 [extracellular] + pmet_HMR_0821 [cytosol] => LacCer pool [cytosol] + N-acetylgalactosamine [cytosol] | several | - | HEXA | -
(No1) | CMP-N-acetylneuraminate [cytosol] + GA2 [cytosol] + 0.45929 prot_Q9UNP4 [extracellular] => CMP [cytosol] + GM2 [cytosol] | several | - | ST3GAL5 | -
(arm) | GM2 + H2O => pmet_HMR_0828 | cytosol | - | HEXB or HEXD or HEXA | -
(No1) | 2.0032e-07 prot_P07686 [extracellular] + pmet_HMR_0828 [cytosol] => GM3 [cytosol] + N-acetylgalactosamine [cytosol] | several | - | HEXB | -
(No2) | 2.0032e-07 prot_Q8WVB3 [extracellular] + pmet_HMR_0828 [cytosol] => GM3 [cytosol] + N-acetylgalactosamine [cytosol] | several | - | HEXD | -
(No3) | 2.0032e-07 prot_P06865 [extracellular] + pmet_HMR_0828 [cytosol] => GM3 [cytosol] + N-acetylgalactosamine [cytosol] | several | - | HEXA | -
(No1) | GM2 [cytosol] + UDP-galactose [cytosol] + 5.4616e-08 prot_O96024 [extracellular] => GM1 [cytosol] + UDP [cytosol] | several | - | B3GALT4 | -
(arm) | GM2 + H2O => pmet_HMR_0850 | cytosol | - | NEU3 or NEU1 | -
(No1) | 1.2077e-05 prot_Q9UQ49 [extracellular] + pmet_HMR_0850 [cytosol] => GA2 [cytosol] + N-acetylneuraminate [cytosol] | several | - | NEU3 | -
(No2) | 1.2077e-05 prot_Q99519 [extracellular] + pmet_HMR_0850 [cytosol] => GA2 [cytosol] + N-acetylneuraminate [cytosol] | several | - | NEU1 | -

Genes: B4GALNT1, B3GALT4, ST3GAL1, ST3GAL4, ST3GAL2, ST3GAL5, HEXB, HEXD, HEXA, ST6GALNAC4, ST6GALNAC6, NEU3, NEU1, ST8SIA5

Subsystem: Glycosphingolipid biosynthesis-ganglio series